GCF_022693475.1 (pascalaldo/bigg_models_data): Transport
Organism: an organism or community that the file does not name
122 reactions and 169 genes.
The model file names no subsystems; reactions are grouped by the subsystem or pathway that their identifiers have in BiGG, VMH, KEGG or MetaCyc, so a group may be only a fragment of its pathway.

reaction | equation | compartment | EC | gene rule | PMID
2  hydroxymethyl phenol transport inout via proton symport | 2 Hydroxymethyl phenol [extracellular space] + H+ [extracellular space] <-> 2 Hydroxymethyl phenol [cytosol] + H+ [cytosol] | several | - | - | -
2 Phosphoglycolate transport inout via proton symport | 2-Phosphoglycolate [extracellular space] + H+ [extracellular space] <-> 2-Phosphoglycolate [cytosol] + H+ [cytosol] | several | - | - | -
N-Acetyl-D-glucosamine transport via PEP:Pyr PTS | N-Acetyl-D-glucosamine [extracellular space] + Phosphoenolpyruvate [cytosol] -> N-Acetyl-D-glucosamine 6-phosphate [cytosol] + Pyruvate [cytosol] | several | - | CLOINNGCF_022693475_20205 or (CLOINNGCF_022693475_05475 and CLOINNGCF_022693475_07675) or (CLOINNGCF_022693475_00245 and CLOINNGCF_022693475_05475 and CLOINNGCF_022693475_07675) | -
Galactose transport via PTS | D-Galactose [extracellular space] + Phosphoenolpyruvate [cytosol] <-> D-Galactose 6-phosphate [cytosol] + Pyruvate [cytosol] | several | - | CLOINNGCF_022693475_05475 and CLOINNGCF_022693475_07675 | -
Lactose transport via PEP:Pyr PTS | Lactose [extracellular space] + Phosphoenolpyruvate [cytosol] <-> Lactose-6-phosphate [cytosol] + Pyruvate [cytosol] | several | - | - | -
Dipeptide transport via ABC system ala-gln | Ala-Gln [extracellular space] + ATP [cytosol] + H2O [cytosol] -> ADP [cytosol] + Ala-Gln [cytosol] + H+ [cytosol] + Phosphate [cytosol] | several | - | - | -
Dipeptide transport via ABC system ala-gly | L-alanylglycine [extracellular space] + ATP [cytosol] + H2O [cytosol] -> ADP [cytosol] + L-alanylglycine [cytosol] + H+ [cytosol] + Phosphate [cytosol] | several | - | - | -
Dipeptide transport via ABC system ala-his | Ala-His [extracellular space] + ATP [cytosol] + H2O [cytosol] -> ADP [cytosol] + Ala-His [cytosol] + H+ [cytosol] + Phosphate [cytosol] | several | - | - | -
Dipeptide transport via ABC system ala-leu | Ala-Leu [extracellular space] + ATP [cytosol] + H2O [cytosol] -> ADP [cytosol] + Ala-Leu [cytosol] + H+ [cytosol] + Phosphate [cytosol] | several | - | - | -
Dipeptide transport via ABC system ala-thr | Ala-L-Thr-L [extracellular space] + ATP [cytosol] + H2O [cytosol] -> ADP [cytosol] + Ala-L-Thr-L [cytosol] + H+ [cytosol] + Phosphate [cytosol] | several | - | - | -
L-alanine transport via ABC system | L-Alanine [extracellular space] + ATP [cytosol] + H2O [cytosol] -> ADP [cytosol] + L-Alanine [cytosol] + H+ [cytosol] + Phosphate [cytosol] | several | - | CLOINNGCF_022693475_08015 or CLOINNGCF_022693475_14210 or CLOINNGCF_022693475_14215 or (CLOINNGCF_022693475_04400 and CLOINNGCF_022693475_04405 and CLOINNGCF_022693475_04410 and CLOINNGCF_022693475_04415 and CLOINNGCF_022693475_04420) | -
Arbutin transport via PEPPyr PTS | Arbutin [extracellular space] + Phosphoenolpyruvate [cytosol] -> Arbutin 6-phosphate [cytosol] + Pyruvate [cytosol] | several | - | CLOINNGCF_022693475_01750 or (CLOINNGCF_022693475_05475 and CLOINNGCF_022693475_07675) or (CLOINNGCF_022693475_00505 and CLOINNGCF_022693475_05475 and CLOINNGCF_022693475_07675) | -
L-arabinose transport via ABC system | L-Arabinose [extracellular space] + ATP [cytosol] + H2O [cytosol] -> ADP [cytosol] + L-Arabinose [cytosol] + H+ [cytosol] + Phosphate [cytosol] | several | 3.6.3.17 | CLOINNGCF_022693475_01075 and CLOINNGCF_022693475_01080 | -
L-arabinose transport via proton symport | L-Arabinose [extracellular space] + H+ [extracellular space] -> L-Arabinose [cytosol] + H+ [cytosol] | several | - | CLOINNGCF_022693475_00785 | -
L-ascorbate transport via PEP:Pyr PTS | L-Ascorbate [extracellular space] + Phosphoenolpyruvate [cytosol] -> L-ascorbate-6-phosphate [cytosol] + Pyruvate [cytosol] | several | - | CLOINNGCF_022693475_05475 and CLOINNGCF_022693475_07675 and CLOINNGCF_022693475_10910 and CLOINNGCF_022693475_10915 | -
L-aspartate transport via ABC system | L-Aspartate [extracellular space] + ATP [cytosol] + H2O [cytosol] -> ADP [cytosol] + L-Aspartate [cytosol] + H+ [cytosol] + Phosphate [cytosol] | several | 3.6.3.21 | CLOINNGCF_022693475_08015 or CLOINNGCF_022693475_14210 or CLOINNGCF_022693475_14215 or (CLOINNGCF_022693475_08010 and CLOINNGCF_022693475_19030) | -
Biotin ABC transporter | ATP [cytosol] + Biotin [extracellular space] + H2O [cytosol] -> ADP [cytosol] + Biotin [cytosol] + H+ [cytosol] + Phosphate [cytosol] | several | - | CLOINNGCF_022693475_00475 and CLOINNGCF_022693475_00480 and CLOINNGCF_022693475_00485 and CLOINNGCF_022693475_14175 | -
Calcium efflux  via ABC system | ATP [cytosol] + Calcium [cytosol] + H2O [cytosol] -> ADP [cytosol] + Calcium [extracellular space] + H+ [cytosol] + Phosphate [cytosol] | several | 3.6.3.8 | CLOINNGCF_022693475_15735 | -
Cadmium transport out via ABC system | ATP [cytosol] + Cadmium [cytosol] + H2O [cytosol] -> ADP [cytosol] + Cadmium [extracellular space] + H+ [cytosol] + Phosphate [cytosol] | several | 3.6.3.3, 3.6.3.46 | CLOINNGCF_022693475_05895 | -
Choline sulfate transport in via ABC system | ATP [cytosol] + Choline sulfate [extracellular space] + H2O [cytosol] -> ADP [cytosol] + Choline sulfate [cytosol] + H+ [cytosol] + Phosphate [cytosol] | several | - | CLOINNGCF_022693475_04955 or CLOINNGCF_022693475_15275 | -
L-cysteine transport via ABC system | ATP [cytosol] + L-Cysteine [extracellular space] + H2O [cytosol] -> ADP [cytosol] + L-Cysteine [cytosol] + H+ [cytosol] + Phosphate [cytosol] | several | 3.6.3.21 | CLOINNGCF_022693475_05075 or CLOINNGCF_022693475_08015 or CLOINNGCF_022693475_14210 or CLOINNGCF_022693475_14215 | -
D-alanine transport via proton symport | D-Alanine [extracellular space] + H+ [extracellular space] -> D-Alanine [cytosol] + H+ [cytosol] | several | - | CLOINNGCF_022693475_03005 or CLOINNGCF_022693475_05875 | -
Dipeptide transport via ABC system  ala asp | Ala L asp L [extracellular space] + ATP [cytosol] + H2O [cytosol] -> ADP [cytosol] + Ala L asp L [cytosol] + H+ [cytosol] + Phosphate [cytosol] | several | - | CLOINNGCF_022693475_04320 and CLOINNGCF_022693475_04380 and CLOINNGCF_022693475_04385 and CLOINNGCF_022693475_04390 | -
Dipeptide transport via ABC system  gly glu | ATP [cytosol] + Gly glu L [extracellular space] + H2O [cytosol] -> ADP [cytosol] + Gly glu L [cytosol] + H+ [cytosol] + Phosphate [cytosol] | several | - | CLOINNGCF_022693475_04320 and CLOINNGCF_022693475_04380 and CLOINNGCF_022693475_04385 and CLOINNGCF_022693475_04390 | -
Dipeptide transport via ABC system  met ala | ATP [cytosol] + H2O [cytosol] + Met L ala L C8H16N2O3S [extracellular space] -> ADP [cytosol] + H+ [cytosol] + Met L ala L C8H16N2O3S [cytosol] + Phosphate [cytosol] | several | - | CLOINNGCF_022693475_04320 and CLOINNGCF_022693475_04380 and CLOINNGCF_022693475_04385 and CLOINNGCF_022693475_04390 | -
Dipeptide transport via ABC system  gly asp | ATP [cytosol] + Gly asp L [extracellular space] + H2O [cytosol] -> ADP [cytosol] + Gly asp L [cytosol] + H+ [cytosol] + Phosphate [cytosol] | several | - | CLOINNGCF_022693475_04320 and CLOINNGCF_022693475_04380 and CLOINNGCF_022693475_04385 and CLOINNGCF_022693475_04390 | -
Dipeptide transport via ABC system  gly pro L | ATP [cytosol] + Gly pro L C7H12N2O3 [extracellular space] + H2O [cytosol] -> ADP [cytosol] + Gly pro L C7H12N2O3 [cytosol] + H+ [cytosol] + Phosphate [cytosol] | several | - | CLOINNGCF_022693475_04320 and CLOINNGCF_022693475_04380 and CLOINNGCF_022693475_04385 and CLOINNGCF_022693475_04390 | -
Dipeptide transport via ABC system  cgly | ATP [cytosol] + Cys Gly [extracellular space] + H2O [cytosol] -> ADP [cytosol] + Cys Gly [cytosol] + H+ [cytosol] + Phosphate [cytosol] | several | - | CLOINNGCF_022693475_04320 and CLOINNGCF_022693475_04380 and CLOINNGCF_022693475_04385 and CLOINNGCF_022693475_04390 | -
Dipeptide transport via ABC system  ala glu | Ala L glu L [extracellular space] + ATP [cytosol] + H2O [cytosol] -> ADP [cytosol] + Ala L glu L [cytosol] + H+ [cytosol] + Phosphate [cytosol] | several | - | CLOINNGCF_022693475_04320 and CLOINNGCF_022693475_04380 and CLOINNGCF_022693475_04385 and CLOINNGCF_022693475_04390 | -
Dipeptide transport via ABC system  gly asn | ATP [cytosol] + Gly asn L [extracellular space] + H2O [cytosol] -> ADP [cytosol] + Gly asn L [cytosol] + H+ [cytosol] + Phosphate [cytosol] | several | - | CLOINNGCF_022693475_04320 and CLOINNGCF_022693475_04380 and CLOINNGCF_022693475_04385 and CLOINNGCF_022693475_04390 | -
D-serine transport via proton symport | H+ [extracellular space] + D-Serine [extracellular space] -> H+ [cytosol] + D-Serine [cytosol] | several | - | CLOINNGCF_022693475_05875 | -
Iron (II) transport via ABC system | ATP [cytosol] + Fe2+ [extracellular space] + H2O [cytosol] -> ADP [cytosol] + Fe2+ [cytosol] + H+ [cytosol] + Phosphate [cytosol] | several | - | CLOINNGCF_022693475_10165 or CLOINNGCF_022693475_16525 or CLOINNGCF_022693475_17250 or CLOINNGCF_022693475_18975 or (CLOINNGCF_022693475_16520 and CLOINNGCF_022693475_16525) | -
Iron (III) transport via ABC system | ATP [cytosol] + Iron (Fe3+) [extracellular space] + H2O [cytosol] -> ADP [cytosol] + Iron (Fe3+) [cytosol] + H+ [cytosol] + Phosphate [cytosol] | several | 3.6.3.30 | CLOINNGCF_022693475_06960 or CLOINNGCF_022693475_11625 or CLOINNGCF_022693475_11630 or CLOINNGCF_022693475_11635 or (CLOINNGCF_022693475_11625 and CLOINNGCF_022693475_11630) or (CLOINNGCF_022693475_11625 and CLOINNGCF_022693475_11635) or (CLOINNGCF_022693475_11630 and CLOINNGCF_022693475_11635) or (CLOINNGCF_022693475_11625 and CLOINNGCF_022693475_11630 and CLOINNGCF_022693475_11635) | -
Iron  III  dicitrate transport via ABC system | ATP [cytosol] + 2 Citrate [extracellular space] + Iron (Fe3+) [extracellular space] + H2O [cytosol] -> ADP [cytosol] + 2 Citrate [cytosol] + Iron (Fe3+) [cytosol] + H+ [cytosol] + Phosphate [cytosol] | several | - | CLOINNGCF_022693475_11625 or CLOINNGCF_022693475_11635 or (CLOINNGCF_022693475_11625 and CLOINNGCF_022693475_11635) | -
D-fructose transport via PEP:Pyr PTS | D-Fructose [extracellular space] + Phosphoenolpyruvate [cytosol] -> D-Fructose 1-phosphate [cytosol] + Pyruvate [cytosol] | several | - | CLOINNGCF_022693475_03840 or CLOINNGCF_022693475_15175 or CLOINNGCF_022693475_19725 or (CLOINNGCF_022693475_01560 and CLOINNGCF_022693475_10940) or (CLOINNGCF_022693475_04870 and CLOINNGCF_022693475_04875) or (CLOINNGCF_022693475_14880 and CLOINNGCF_022693475_14885) or (CLOINNGCF_022693475_03835 and CLOINNGCF_022693475_05475 and CLOINNGCF_022693475_07675) or (CLOINNGCF_022693475_05475 and CLOINNGCF_022693475_07675 and CLOINNGCF_022693475_18985) or (CLOINNGCF_022693475_05475 and CLOINNGCF_022693475_07675 and CLOINNGCF_022693475_18990) or (CLOINNGCF_022693475_05475 and CLOINNGCF_022693475_07675 and CLOINNGCF_022693475_18995) or (CLOINNGCF_022693475_05475 and CLOINNGCF_022693475_07675 and CLOINNGCF_022693475_19725) or (CLOINNGCF_022693475_12545 and CLOINNGCF_022693475_12550 and CLOINNGCF_022693475_16480) or (CLOINNGCF_022693475_00290 and CLOINNGCF_022693475_07875 and CLOINNGCF_022693475_14525 and CLOINNGCF_022693475_14945) or (CLOINNGCF_022693475_07435 and CLOINNGCF_022693475_07440 and CLOINNGCF_022693475_14625 and CLOINNGCF_022693475_15395) or (CLOINNGCF_022693475_19085 and CLOINNGCF_022693475_19095 and CLOINNGCF_022693475_19100 and CLOINNGCF_022693475_19105) or (CLOINNGCF_022693475_00170 and CLOINNGCF_022693475_00180 and CLOINNGCF_022693475_05475 and CLOINNGCF_022693475_07675 and CLOINNGCF_022693475_14630) | -
Galactitol transport via PEP:Pyr PTS | Galactitol [extracellular space] + Phosphoenolpyruvate [cytosol] -> Galactitol 1-phosphate [cytosol] + Pyruvate [cytosol] | several | - | (CLOINNGCF_022693475_05475 and CLOINNGCF_022693475_07675) or (CLOINNGCF_022693475_04690 and CLOINNGCF_022693475_04700 and CLOINNGCF_022693475_19910) or (CLOINNGCF_022693475_04700 and CLOINNGCF_022693475_10725 and CLOINNGCF_022693475_19915) or (CLOINNGCF_022693475_11150 and CLOINNGCF_022693475_14770 and CLOINNGCF_022693475_19910) or (CLOINNGCF_022693475_04700 and CLOINNGCF_022693475_05475 and CLOINNGCF_022693475_07675 and CLOINNGCF_022693475_14770 and CLOINNGCF_022693475_19910) | -
D-glucosamine transport via PEP:Pyr PTS | D-Glucosamine [extracellular space] + Phosphoenolpyruvate [cytosol] -> D-Glucosamine 6-phosphate [cytosol] + Pyruvate [cytosol] | several | - | CLOINNGCF_022693475_00505 or (CLOINNGCF_022693475_05475 and CLOINNGCF_022693475_07675) or (CLOINNGCF_022693475_05475 and CLOINNGCF_022693475_07675 and CLOINNGCF_022693475_20205) | -
D-glucose transport via ABC system | ATP [cytosol] + D-Glucose [extracellular space] + H2O [cytosol] -> ADP [cytosol] + D-Glucose [cytosol] + H+ [cytosol] + Phosphate [cytosol] | several | 3.6.3.17 | CLOINNGCF_022693475_20335 or (CLOINNGCF_022693475_01075 and CLOINNGCF_022693475_01080 and CLOINNGCF_022693475_04790) | -
D-glucose transport via PEP:Pyr PTS | D-Glucose [extracellular space] + Phosphoenolpyruvate [cytosol] -> D-Glucose 6-phosphate [cytosol] + Pyruvate [cytosol] | several | - | CLOINNGCF_022693475_00505 or CLOINNGCF_022693475_05140 or CLOINNGCF_022693475_19065 or CLOINNGCF_022693475_20195 or (CLOINNGCF_022693475_01750 and CLOINNGCF_022693475_15480) or (CLOINNGCF_022693475_05475 and CLOINNGCF_022693475_07675 and CLOINNGCF_022693475_18985) or (CLOINNGCF_022693475_05475 and CLOINNGCF_022693475_07675 and CLOINNGCF_022693475_18990) or (CLOINNGCF_022693475_05475 and CLOINNGCF_022693475_07675 and CLOINNGCF_022693475_18995) or (CLOINNGCF_022693475_05475 and CLOINNGCF_022693475_07675 and CLOINNGCF_022693475_20205) or (CLOINNGCF_022693475_00245 and CLOINNGCF_022693475_05475 and CLOINNGCF_022693475_07675 and CLOINNGCF_022693475_19005) or (CLOINNGCF_022693475_00245 and CLOINNGCF_022693475_05475 and CLOINNGCF_022693475_07675 and CLOINNGCF_022693475_20205) | -
L-glutamine transport via ABC system | ATP [cytosol] + L-Glutamine [extracellular space] + H2O [cytosol] -> ADP [cytosol] + L-Glutamine [cytosol] + H+ [cytosol] + Phosphate [cytosol] | several | 3.6.3.21 | CLOINNGCF_022693475_05075 or CLOINNGCF_022693475_08015 or CLOINNGCF_022693475_14210 or CLOINNGCF_022693475_14215 | -
L-glutamate transport via ABC system | ATP [cytosol] + L-Glutamate [extracellular space] + H2O [cytosol] -> ADP [cytosol] + L-Glutamate [cytosol] + H+ [cytosol] + Phosphate [cytosol] | several | 3.6.3.21 | CLOINNGCF_022693475_08015 or CLOINNGCF_022693475_14210 or CLOINNGCF_022693475_14215 or (CLOINNGCF_022693475_08010 and CLOINNGCF_022693475_19030) | -
Na+/glutamate symport | L-Glutamate [extracellular space] + Sodium [extracellular space] -> L-Glutamate [cytosol] + Sodium [cytosol] | several | - | CLOINNGCF_022693475_00465 | -
Glycine betaine transport via ABC system | ATP [cytosol] + Glycine betaine [extracellular space] + H2O [cytosol] -> ADP [cytosol] + Glycine betaine [cytosol] + H+ [cytosol] + Phosphate [cytosol] | several | - | CLOINNGCF_022693475_04955 or CLOINNGCF_022693475_06305 or CLOINNGCF_022693475_15275 or (CLOINNGCF_022693475_15275 and CLOINNGCF_022693475_19555 and CLOINNGCF_022693475_19560) | -
Sn-Glycerol 3-phosphate transport via ABC system | ATP [cytosol] + Glycerol 3-phosphate [extracellular space] + H2O [cytosol] -> ADP [cytosol] + Glycerol 3-phosphate [cytosol] + H+ [cytosol] + Phosphate [cytosol] | several | 3.6.3.20 | CLOINNGCF_022693475_04790 | -
Gly-Cys ABC transporters | ATP [cytosol] + Gly-Cys [extracellular space] + H2O [cytosol] -> ADP [cytosol] + Gly-Cys [cytosol] + Phosphate [cytosol] | several | - | - | -
Dipeptide transport via ABC system gly-gln | ATP [cytosol] + Gly-Gln [extracellular space] + H2O [cytosol] -> ADP [cytosol] + Gly-Gln [cytosol] + H+ [cytosol] + Phosphate [cytosol] | several | - | - | -
Tripeptide transport | ATP [cytosol] + Glycine-glycine-glutamine tripeptide [extracellular space] + H2O [cytosol] -> ADP [cytosol] + Glycine-glycine-glutamine tripeptide [cytosol] + H+ [cytosol] + Phosphate [cytosol] | several | - | - | -
Gly-Leu ABC transporters | ATP [cytosol] + Gly-Leu [extracellular space] + H2O [cytosol] -> ADP [cytosol] + Gly-Leu [cytosol] + Phosphate [cytosol] | several | - | - | -
Dipeptide transport via ABC system gly-met | ATP [cytosol] + Gly-Met [extracellular space] + H2O [cytosol] -> ADP [cytosol] + Gly-Met [cytosol] + H+ [cytosol] + Phosphate [cytosol] | several | - | - | -
Gly-Phe ABC transporters | ATP [cytosol] + Gly-Phe [extracellular space] + H2O [cytosol] -> ADP [cytosol] + Gly-Phe [cytosol] + Phosphate [cytosol] | several | - | - | -
Gly-Try ABC transporters | ATP [cytosol] + Gly-Tyr [extracellular space] + H2O [cytosol] -> ADP [cytosol] + Gly-Tyr [cytosol] + Phosphate [cytosol] | several | - | - | -
Glutathione transport | ATP [cytosol] + Reduced glutathione [extracellular space] + H2O [cytosol] -> ADP [cytosol] + Reduced glutathione [cytosol] + H+ [cytosol] + Phosphate [cytosol] | several | - | CLOINNGCF_022693475_05075 or CLOINNGCF_022693475_05450 or CLOINNGCF_022693475_19030 | -
H2s transport (diffusion) | Hydrogen sulfide [cytosol] <-> Hydrogen sulfide [extracellular space] | several | - | none (spontaneous) | -
L-histidine transport via ABC system | ATP [cytosol] + H2O [cytosol] + L-Histidine [extracellular space] -> ADP [cytosol] + H+ [cytosol] + L-Histidine [cytosol] + Phosphate [cytosol] | several | 3.6.3.21 | CLOINNGCF_022693475_08015 or CLOINNGCF_022693475_14210 or CLOINNGCF_022693475_14215 | -
Hydroquinone transport inout via proton symport | H+ [extracellular space] + Hydroquinone [extracellular space] <-> H+ [cytosol] + Hydroquinone [cytosol] | several | - | - | -
L-isoleucine transport via ABC system | ATP [cytosol] + H2O [cytosol] + L-Isoleucine [extracellular space] -> ADP [cytosol] + H+ [cytosol] + L-Isoleucine [cytosol] + Phosphate [cytosol] | several | - | CLOINNGCF_022693475_08015 or CLOINNGCF_022693475_14210 or CLOINNGCF_022693475_14215 or (CLOINNGCF_022693475_04400 and CLOINNGCF_022693475_04405 and CLOINNGCF_022693475_04410 and CLOINNGCF_022693475_04415 and CLOINNGCF_022693475_04420) | -
L isoleucine reversible transport via proton symport | H+ [extracellular space] + L-Isoleucine [extracellular space] -> H+ [cytosol] + L-Isoleucine [cytosol] | several | - | CLOINNGCF_022693475_00685 or CLOINNGCF_022693475_12840 or (CLOINNGCF_022693475_00685 and CLOINNGCF_022693475_00690) | -
Inositol transport in via ABC transport | ATP [cytosol] + H2O [cytosol] + Myo-Inositol [extracellular space] -> ADP [cytosol] + H+ [cytosol] + Myo-Inositol [cytosol] + Phosphate [cytosol] | several | - | CLOINNGCF_022693475_20335 | -
Potassium ABC transporter | ATP [cytosol] + H2O [cytosol] + Potassium [extracellular space] -> ADP [cytosol] + H+ [cytosol] + Potassium [cytosol] + Phosphate [cytosol] | several | 3.6.3.10, 3.6.3.12 | CLOINNGCF_022693475_16130 or (CLOINNGCF_022693475_16120 and CLOINNGCF_022693475_16125) | -
Potassium transport via uniport (facilitated diffusion) | Potassium [extracellular space] <-> Potassium [cytosol] | several | - | CLOINNGCF_022693475_06900 or CLOINNGCF_022693475_16095 or (CLOINNGCF_022693475_16100 and CLOINNGCF_022693475_16105) | -
L-leucine transport via ABC system | ATP [cytosol] + H2O [cytosol] + L-Leucine [extracellular space] -> ADP [cytosol] + H+ [cytosol] + L-Leucine [cytosol] + Phosphate [cytosol] | several | - | CLOINNGCF_022693475_08015 or CLOINNGCF_022693475_14210 or CLOINNGCF_022693475_14215 or (CLOINNGCF_022693475_04400 and CLOINNGCF_022693475_04405 and CLOINNGCF_022693475_04410 and CLOINNGCF_022693475_04415 and CLOINNGCF_022693475_04420) | -
L leucine reversible transport via proton symport | H+ [extracellular space] + L-Leucine [extracellular space] -> H+ [cytosol] + L-Leucine [cytosol] | several | - | CLOINNGCF_022693475_00685 or CLOINNGCF_022693475_12840 or (CLOINNGCF_022693475_00685 and CLOINNGCF_022693475_00690) | -
Tripeptide transport | ATP [cytosol] + H2O [cytosol] + Lysine-glutamine-glycine tripeptide [extracellular space] -> ADP [cytosol] + H+ [cytosol] + Lysine-glutamine-glycine tripeptide [cytosol] + Phosphate [cytosol] | several | - | - | -
MALTHPabc | ATP [cytosol] + H2O [cytosol] + Maltoheptaose [extracellular space] -> ADP [cytosol] + H+ [cytosol] + Maltoheptaose [cytosol] + Phosphate [cytosol] | several | - | CLOINNGCF_022693475_20335 | -
Maltohexaose transport via ABC system | ATP [cytosol] + H2O [cytosol] + Maltohexaose [extracellular space] -> ADP [cytosol] + H+ [cytosol] + Maltohexaose [cytosol] + Phosphate [cytosol] | several | - | CLOINNGCF_022693475_00805 | -
Maltotriose transport via ABC system | ATP [cytosol] + H2O [cytosol] + Maltotriose [extracellular space] -> ADP [cytosol] + H+ [cytosol] + Maltotriose [cytosol] + Phosphate [cytosol] | several | 3.6.3 | CLOINNGCF_022693475_00805 | -
Maltose transport via ABC system | ATP [cytosol] + H2O [cytosol] + Maltose [extracellular space] -> ADP [cytosol] + H+ [cytosol] + Maltose [cytosol] + Phosphate [cytosol] | several | 3.6.3.19 | CLOINNGCF_022693475_00790 or CLOINNGCF_022693475_00805 or CLOINNGCF_022693475_20335 or (CLOINNGCF_022693475_01075 and CLOINNGCF_022693475_01080 and CLOINNGCF_022693475_04790) | -
Maltose transport via PEP:Pyr PTS | Maltose [extracellular space] + Phosphoenolpyruvate [cytosol] -> Maltose 6'-phosphate [cytosol] + Pyruvate [cytosol] | several | - | (CLOINNGCF_022693475_01750 and CLOINNGCF_022693475_15480) or (CLOINNGCF_022693475_05475 and CLOINNGCF_022693475_07675 and CLOINNGCF_022693475_11090) or (CLOINNGCF_022693475_00245 and CLOINNGCF_022693475_05475 and CLOINNGCF_022693475_07675 and CLOINNGCF_022693475_19005) | -
Malate HNa lactate antiporter | 2 H+ [extracellular space] + L-Lactate [cytosol] + L-Malate [extracellular space] + Sodium [cytosol] -> 2 H+ [cytosol] + L-Lactate [extracellular space] + L-Malate [cytosol] + Sodium [extracellular space] | several | - | CLOINNGCF_022693475_00375 | -
D-mannose transport via PEP:Pyr PTS | D-Mannose [extracellular space] + Phosphoenolpyruvate [cytosol] -> D-Mannose 6-phosphate [cytosol] + Pyruvate [cytosol] | several | - | (CLOINNGCF_022693475_01560 and CLOINNGCF_022693475_10940) or (CLOINNGCF_022693475_04275 and CLOINNGCF_022693475_04870) or (CLOINNGCF_022693475_04305 and CLOINNGCF_022693475_04875) or (CLOINNGCF_022693475_01475 and CLOINNGCF_022693475_05475 and CLOINNGCF_022693475_07675) or (CLOINNGCF_022693475_05475 and CLOINNGCF_022693475_07675 and CLOINNGCF_022693475_18985) or (CLOINNGCF_022693475_05475 and CLOINNGCF_022693475_07675 and CLOINNGCF_022693475_18990) or (CLOINNGCF_022693475_05475 and CLOINNGCF_022693475_07675 and CLOINNGCF_022693475_18995) or (CLOINNGCF_022693475_12545 and CLOINNGCF_022693475_12550 and CLOINNGCF_022693475_16480) or (CLOINNGCF_022693475_00245 and CLOINNGCF_022693475_04870 and CLOINNGCF_022693475_05475 and CLOINNGCF_022693475_07675) or (CLOINNGCF_022693475_00290 and CLOINNGCF_022693475_07875 and CLOINNGCF_022693475_14525 and CLOINNGCF_022693475_14945) or (CLOINNGCF_022693475_07435 and CLOINNGCF_022693475_07440 and CLOINNGCF_022693475_14625 and CLOINNGCF_022693475_15395) or (CLOINNGCF_022693475_19085 and CLOINNGCF_022693475_19095 and CLOINNGCF_022693475_19100 and CLOINNGCF_022693475_19105) | -
L-Methionine S-oxide transport via ABC system | ATP [cytosol] + H2O [cytosol] + L-Methionine Sulfoxide [extracellular space] -> ADP [cytosol] + H+ [cytosol] + L-Methionine Sulfoxide [cytosol] + Phosphate [cytosol] | several | - | CLOINNGCF_022693475_16585 | -
L-Methionine R-oxide transport via ABC system | ATP [cytosol] + H2O [cytosol] + L-methionine-R-sulfoxide [extracellular space] -> ADP [cytosol] + H+ [cytosol] + L-methionine-R-sulfoxide [cytosol] + Phosphate [cytosol] | several | - | CLOINNGCF_022693475_16585 | -
L methionine S oxide transport via ABC system | ATP [cytosol] + H2O [cytosol] + L Methionine S oxide [extracellular space] -> ADP [cytosol] + H+ [cytosol] + L Methionine S oxide [cytosol] + Phosphate [cytosol] | several | - | CLOINNGCF_022693475_08015 or CLOINNGCF_022693475_16575 | -
L-methionine transport via ABC system | ATP [cytosol] + H2O [cytosol] + L-Methionine [extracellular space] -> ADP [cytosol] + H+ [cytosol] + L-Methionine [cytosol] + Phosphate [cytosol] | several | - | CLOINNGCF_022693475_07730 or CLOINNGCF_022693475_08015 or CLOINNGCF_022693475_14210 or CLOINNGCF_022693475_14215 or CLOINNGCF_022693475_16575 or (CLOINNGCF_022693475_07730 and CLOINNGCF_022693475_16585) or (CLOINNGCF_022693475_16575 and CLOINNGCF_022693475_16580) | -
Magnesium transport in/out via permease (no H+) | Magnesium [cytosol] <-> Magnesium [extracellular space] | several | - | CLOINNGCF_022693475_05195 or CLOINNGCF_022693475_05860 or CLOINNGCF_022693475_08245 or CLOINNGCF_022693475_09470 or CLOINNGCF_022693475_16185 | -
Mannitol transport via PEP:Pyr PTS | D-Mannitol [extracellular space] + Phosphoenolpyruvate [cytosol] -> D-Mannitol 1-phosphate [cytosol] + Pyruvate [cytosol] | several | - | CLOINNGCF_022693475_20095 or (CLOINNGCF_022693475_05475 and CLOINNGCF_022693475_07675) or (CLOINNGCF_022693475_05475 and CLOINNGCF_022693475_07675 and CLOINNGCF_022693475_20095) or (CLOINNGCF_022693475_05475 and CLOINNGCF_022693475_07675 and CLOINNGCF_022693475_20100) | -
Manganese transport via ABC system | ATP [cytosol] + H2O [cytosol] + Manganese [extracellular space] -> ADP [cytosol] + H+ [cytosol] + Manganese [cytosol] + Phosphate [cytosol] | several | 3.6.3.35 | CLOINNGCF_022693475_03580 or CLOINNGCF_022693475_11635 | -
Methanesulfonate transport via ABC system | ATP [cytosol] + H2O [cytosol] + Methanesulfonate [extracellular space] -> ADP [cytosol] + H+ [cytosol] + Methanesulfonate [cytosol] + Phosphate [cytosol] | several | - | CLOINNGCF_022693475_19195 | -
Sodium proton antiporter (H:NA is 2) | 2 H+ [extracellular space] + Sodium [cytosol] -> 2 H+ [cytosol] + Sodium [extracellular space] | several | - | CLOINNGCF_022693475_08490 | -
Phosphate transport via ABC system | ATP [cytosol] + H2O [cytosol] + Phosphate [extracellular space] -> ADP [cytosol] + H+ [cytosol] + 2 Phosphate [cytosol] | several | 3.6.3.27 | CLOINNGCF_022693475_09870 or CLOINNGCF_022693475_14730 or CLOINNGCF_022693475_17855 or CLOINNGCF_022693475_17860 or CLOINNGCF_022693475_17865 or (CLOINNGCF_022693475_17855 and CLOINNGCF_022693475_17870) | -
Tripeptide Opp3 transport | ATP [cytosol] + H2O [cytosol] + Proline-histidine-glutamine tripeptide [extracellular space] -> ADP [cytosol] + H+ [cytosol] + Phosphate [cytosol] + Proline-histidine-glutamine tripeptide [cytosol] | several | - | CLOINNGCF_022693475_04380 | -
L-proline transport via ABC system | ATP [cytosol] + H2O [cytosol] + L-Proline [extracellular space] -> ADP [cytosol] + H+ [cytosol] + Phosphate [cytosol] + L-Proline [cytosol] | several | - | CLOINNGCF_022693475_08015 or CLOINNGCF_022693475_14210 or CLOINNGCF_022693475_14215 or (CLOINNGCF_022693475_01705 and CLOINNGCF_022693475_15270) or (CLOINNGCF_022693475_15265 and CLOINNGCF_022693475_15275) | -
Putrescine transport via ABC system | ATP [cytosol] + H2O [cytosol] + Putrescine [extracellular space] -> ADP [cytosol] + H+ [cytosol] + Phosphate [cytosol] + Putrescine [cytosol] | several | 3.6.3.31 | CLOINNGCF_022693475_00440 or CLOINNGCF_022693475_06960 or (CLOINNGCF_022693475_00440 and CLOINNGCF_022693475_12700) or (CLOINNGCF_022693475_07375 and CLOINNGCF_022693475_12700) or (CLOINNGCF_022693475_12690 and CLOINNGCF_022693475_12695 and CLOINNGCF_022693475_12700) | -
Raffinose transport in via proton symport | H+ [extracellular space] + Raffinose [extracellular space] -> H+ [cytosol] + Raffinose [cytosol] | several | - | - | -
Riboflavin transport in via proton symport | H+ [extracellular space] + Riboflavin C17H20N4O6 [extracellular space] -> H+ [cytosol] + Riboflavin C17H20N4O6 [cytosol] | several | - | CLOINNGCF_022693475_12630 or (CLOINNGCF_022693475_00475 and CLOINNGCF_022693475_00480 and CLOINNGCF_022693475_00485) | -
Salicin transport via PEP:Pyr PTS | Phosphoenolpyruvate [cytosol] + Salicin [extracellular space] -> Pyruvate [cytosol] + Salicin 6-phosphate [cytosol] | several | - | CLOINNGCF_022693475_01750 or (CLOINNGCF_022693475_05475 and CLOINNGCF_022693475_07675) or (CLOINNGCF_022693475_00505 and CLOINNGCF_022693475_05475 and CLOINNGCF_022693475_07675) | -
Tripeptide transport | ATP [cytosol] + H2O [cytosol] + Serine-glutamine-glycine tripeptide [extracellular space] -> ADP [cytosol] + H+ [cytosol] + Phosphate [cytosol] + Serine-glutamine-glycine tripeptide [cytosol] | several | - | CLOINNGCF_022693475_04380 | -
Siderophore Mediated Iron Acquisition: Staphyloferrin B transport via ABC | ATP [cytosol] + H2O [cytosol] + Iron bound extracellular staphyloferrin A [extracellular space] -> ADP [cytosol] + Fe2+ [cytosol] + H+ [cytosol] + Phosphate [cytosol] + Staphyloferrin A [cytosol] | several | - | CLOINNGCF_022693475_17250 | -
Siderophore Mediated Iron Acquisition: Staphyloferrin A export | ATP [cytosol] + H2O [cytosol] + Staphyloferrin A [cytosol] -> ADP [cytosol] + H+ [cytosol] + Phosphate [cytosol] + Staphyloferrin A [extracellular space] | several | - | CLOINNGCF_022693475_17250 | -
STFRNAt | Staphyloferrin A [cytosol] -> Staphyloferrin A [extracellular space] | several | - | CLOINNGCF_022693475_12665 | -
Sulfate transport in via proton symport | H+ [extracellular space] + Sulfate [extracellular space] -> H+ [cytosol] + Sulfate [cytosol] | several | - | CLOINNGCF_022693475_16075 | -
Spermidine transport via ABC system | ATP [cytosol] + H2O [cytosol] + Spermidine [extracellular space] -> ADP [cytosol] + H+ [cytosol] + Phosphate [cytosol] + Spermidine [cytosol] | several | 3.6.3.31 | CLOINNGCF_022693475_06960 or CLOINNGCF_022693475_12690 or CLOINNGCF_022693475_12700 or (CLOINNGCF_022693475_00440 and CLOINNGCF_022693475_12700) or (CLOINNGCF_022693475_07375 and CLOINNGCF_022693475_12700) | -
Sucrose transport via PEP:Pyr PTS | Phosphoenolpyruvate [cytosol] + Sucrose [extracellular space] -> Pyruvate [cytosol] + Sucrose 6-phosphate [cytosol] | several | - | (CLOINNGCF_022693475_05475 and CLOINNGCF_022693475_07675) or (CLOINNGCF_022693475_05475 and CLOINNGCF_022693475_07675 and CLOINNGCF_022693475_20205) | -
Sulfoacetate transport via ABC system | ATP [cytosol] + H2O [cytosol] + Sulfoacetate [extracellular space] -> ADP [cytosol] + H+ [cytosol] + Phosphate [cytosol] + Sulfoacetate [cytosol] | several | - | CLOINNGCF_022693475_19195 | -
Sulfate transport via ABC system | ATP [cytosol] + H2O [cytosol] + Sulfate [extracellular space] -> ADP [cytosol] + H+ [cytosol] + Phosphate [cytosol] + Sulfate [cytosol] | several | 3.6.3.25 | CLOINNGCF_022693475_00440 or CLOINNGCF_022693475_06960 or CLOINNGCF_022693475_07375 | -
Sulfur diffusion | Sulfur [extracellular space] <-> Sulfur [cytosol] | several | - | none (spontaneous) | -
Trehalose transport via PEP:Pyr PTS | Phosphoenolpyruvate [cytosol] + Trehalose [extracellular space] -> Pyruvate [cytosol] + Alpha,alpha'-Trehalose 6-phosphate [cytosol] | several | 2.7.1.69 | CLOINNGCF_022693475_05475 and CLOINNGCF_022693475_07675 | -
Uracil transport in via proton symport | H+ [extracellular space] + Uracil [extracellular space] -> H+ [cytosol] + Uracil [cytosol] | several | - | CLOINNGCF_022693475_15740 | -
L-valine transport via ABC system | ATP [cytosol] + H2O [cytosol] + L-Valine [extracellular space] -> ADP [cytosol] + H+ [cytosol] + Phosphate [cytosol] + L-Valine [cytosol] | several | - | CLOINNGCF_022693475_08015 or CLOINNGCF_022693475_14210 or CLOINNGCF_022693475_14215 or (CLOINNGCF_022693475_04400 and CLOINNGCF_022693475_04405 and CLOINNGCF_022693475_04410 and CLOINNGCF_022693475_04415 and CLOINNGCF_022693475_04420) | -
L valine reversible transport via proton symport | H+ [extracellular space] + L-Valine [extracellular space] -> H+ [cytosol] + L-Valine [cytosol] | several | - | CLOINNGCF_022693475_00685 or CLOINNGCF_022693475_12840 or (CLOINNGCF_022693475_00685 and CLOINNGCF_022693475_00690) | -
Xanthine transport in via proton symport | H+ [extracellular space] + Xanthine [extracellular space] -> H+ [cytosol] + Xanthine [cytosol] | several | - | CLOINNGCF_022693475_11615 | -
D-xylose transport via ABC system | ATP [cytosol] + H2O [cytosol] + D-Xylose [extracellular space] -> ADP [cytosol] + H+ [cytosol] + Phosphate [cytosol] + D-Xylose [cytosol] | several | - | (CLOINNGCF_022693475_16865 and CLOINNGCF_022693475_16875) or (CLOINNGCF_022693475_05455 and CLOINNGCF_022693475_05460 and CLOINNGCF_022693475_05465) | -
D-xylose transport in via proton symport | H+ [extracellular space] + D-Xylose [extracellular space] -> H+ [cytosol] + D-Xylose [cytosol] | several | - | CLOINNGCF_022693475_00785 | -
Zinc transport via ABC system | ATP [cytosol] + H2O [cytosol] + Zinc [extracellular space] -> ADP [cytosol] + H+ [cytosol] + Phosphate [cytosol] + Zinc [cytosol] | several | 3.6.3.5 | CLOINNGCF_022693475_05415 or CLOINNGCF_022693475_05535 or CLOINNGCF_022693475_05895 or CLOINNGCF_022693475_16695 or CLOINNGCF_022693475_20060 or (CLOINNGCF_022693475_05445 and CLOINNGCF_022693475_20060) or (CLOINNGCF_022693475_10055 and CLOINNGCF_022693475_16695) | -
Facilitated diffusion | Folate [extracellular space] -> Folate [cytosol] | several | - | CLOINNGCF_022693475_00475 and CLOINNGCF_022693475_00480 and CLOINNGCF_022693475_00485 | -
Acetoin transport via ABC system | R Acetoin [extracellular space] + ATP [cytosol] + H2O [cytosol] -> R Acetoin [cytosol] + ADP [cytosol] + H+ [cytosol] + Phosphate [cytosol] | several | - | CLOINNGCF_022693475_18005 or (CLOINNGCF_022693475_11125 and CLOINNGCF_022693475_11955 and CLOINNGCF_022693475_18010) | -
Acetoin efflux  via ABC system | R Acetoin [cytosol] + ATP [cytosol] + H2O [cytosol] -> R Acetoin [extracellular space] + ADP [cytosol] + H+ [cytosol] + Phosphate [cytosol] | several | - | CLOINNGCF_022693475_11125 and CLOINNGCF_022693475_11955 and CLOINNGCF_022693475_18010 | -
Choline transport via ABC system | ATP [cytosol] + Choline [extracellular space] + H2O [cytosol] -> ADP [cytosol] + Choline [cytosol] + H+ [cytosol] + Phosphate [cytosol] | several | - | CLOINNGCF_022693475_04955 or CLOINNGCF_022693475_06305 or CLOINNGCF_022693475_15275 or (CLOINNGCF_022693475_15275 and CLOINNGCF_022693475_19555 and CLOINNGCF_022693475_19560) | -
T00114b | ATP [cytosol] + Choline [cytosol] + H2O [cytosol] -> ADP [cytosol] + Choline [extracellular space] + H+ [cytosol] + Phosphate [cytosol] | several | - | - | -
Cobalt (Co+2) transport via diffusion (extracellular to cytoplasm) | Co2+ [cytosol] <-> Co2+ [extracellular space] | several | - | CLOINNGCF_022693475_05860 or CLOINNGCF_022693475_08245 or CLOINNGCF_022693475_16185 | -
Cobalt transport via ABC system | ATP [cytosol] + Co2+ [extracellular space] + H2O [cytosol] -> ADP [cytosol] + Co2+ [cytosol] + H+ [cytosol] + Phosphate [cytosol] | several | - | (CLOINNGCF_022693475_05445 and CLOINNGCF_022693475_20060) or (CLOINNGCF_022693475_13755 and CLOINNGCF_022693475_13760) or (CLOINNGCF_022693475_00475 and CLOINNGCF_022693475_00480 and CLOINNGCF_022693475_00485) | -
Copper transport via ABC system | ATP [cytosol] + Copper [extracellular space] + H2O [cytosol] -> ADP [cytosol] + Copper [cytosol] + H+ [cytosol] + Phosphate [cytosol] | several | 3.6.3.4 | CLOINNGCF_022693475_00930 or CLOINNGCF_022693475_18950 | -
Copper export via ATPase | ATP [cytosol] + Copper [cytosol] + H2O [cytosol] -> ADP [cytosol] + Copper [extracellular space] + H+ [cytosol] + Phosphate [cytosol] | several | 3.6.3.4 | CLOINNGCF_022693475_07035 or CLOINNGCF_022693475_18950 | -
D-methionine transport via ABC system | ATP [cytosol] + H2O [cytosol] + D-Methionine [extracellular space] -> ADP [cytosol] + H+ [cytosol] + D-Methionine [cytosol] + Phosphate [cytosol] | several | - | CLOINNGCF_022693475_07730 or CLOINNGCF_022693475_08015 or CLOINNGCF_022693475_16575 or (CLOINNGCF_022693475_07730 and CLOINNGCF_022693475_16585) or (CLOINNGCF_022693475_07745 and CLOINNGCF_022693475_16585) or (CLOINNGCF_022693475_16575 and CLOINNGCF_022693475_16580) | -
Methionine antiporter | H+ [extracellular space] + D-Methionine [cytosol] -> H+ [cytosol] + D-Methionine [extracellular space] | several | - | CLOINNGCF_022693475_07790 | -
Nickel transport via ABC system | ATP [cytosol] + H2O [cytosol] + Nickel [extracellular space] -> ADP [cytosol] + H+ [cytosol] + Nickel [cytosol] + Phosphate [cytosol] | several | 3.6.3.24 | CLOINNGCF_022693475_05535 or CLOINNGCF_022693475_07745 or CLOINNGCF_022693475_20060 or (CLOINNGCF_022693475_05445 and CLOINNGCF_022693475_20060) | -
Nickel transport in/out via permease(noH+) | Nickel [cytosol] <-> Nickel [extracellular space] | several | - | CLOINNGCF_022693475_16185 | -
D-ribose transport via ABC system | ATP [cytosol] + H2O [cytosol] + D-Ribose [extracellular space] -> ADP [cytosol] + H+ [cytosol] + Phosphate [cytosol] + D-Ribose [cytosol] | several | 3.6.3.17 | CLOINNGCF_022693475_10055 or CLOINNGCF_022693475_16865 or CLOINNGCF_022693475_20335 or (CLOINNGCF_022693475_04805 and CLOINNGCF_022693475_16865) or (CLOINNGCF_022693475_16865 and CLOINNGCF_022693475_16870) or (CLOINNGCF_022693475_01075 and CLOINNGCF_022693475_01080 and CLOINNGCF_022693475_04790) or (CLOINNGCF_022693475_04805 and CLOINNGCF_022693475_16865 and CLOINNGCF_022693475_16875) | -
D ribose transport out via ABC system | ATP [cytosol] + H2O [cytosol] + D-Ribose [cytosol] -> ADP [cytosol] + H+ [cytosol] + Phosphate [cytosol] + D-Ribose [extracellular space] | several | - | CLOINNGCF_022693475_04805 and CLOINNGCF_022693475_16865 | -
Boundary reactions, extracellular space, both ways: 4-Hydroxy-benzyl alcohol; L Arabinitol; Chloride.